Pathway: Polyketide sugar unit biosynthesis - Legionella pneumophila subsp. pneumophila Lorraine (serogroup 1)
KEGG pathway lpo00523
Organism: Legionella pneumophila subsp. pneumophila Lorraine (serogroup 1) (Prokaryotes > Bacteria > other Gammaproteobacteria > Legionella)
Genes are placed on KEGG's reference pathway by orthology. The organism may not use every step.
Class: Metabolism > Metabolism of terpenoids and polyketides

dTDP-L-Rha biosynthesis, Glc-1P => dTDP-L-Rha (module M00793, complete in this genome)
Step 1: D-Glucose 1-phosphate => dTDP-glucose. dTTP + D-Glucose 1-phosphate <=> Diphosphate + dTDP-glucose (R02328, EC 2.7.7.24). Catalysed by glucose-1-phosphate thymidylyltransferase: rmlA (LPO_0841).
Step 2: dTDP-glucose => dTDP-4-oxo-6-deoxy-D-glucose. dTDP-glucose <=> dTDP-4-oxo-6-deoxy-D-glucose + H2O (R06513, EC 4.2.1.46). Catalysed by dTDP-glucose 4,6-dehydratase: rmlB (LPO_0839).
Step 3: dTDP-4-oxo-6-deoxy-D-glucose <=> dTDP-4-dehydro-beta-L-rhamnose (R06514, EC 5.1.3.13). Catalysed by dTDP-4-dehydrorhamnose 3,5-epimerase: rmlC (LPO_0837).
Step 4: dTDP-4-dehydro-beta-L-rhamnose => dTDP-L-rhamnose. dTDP-L-rhamnose + NADP+ <=> dTDP-4-dehydro-beta-L-rhamnose + NADPH + H+ (R02777, EC 1.1.1.133). Catalysed by dTDP-4-dehydrorhamnose reductase: rmlD (LPO_0838).

Modules complete in this genome
- dTDP-L-Rha biosynthesis, Glc-1P => dTDP-L-Rha (M00793)
